Pathway: Metabolic pathways - Pteropus vampyrus (large flying fox) (part 1 of 14)
KEGG pathway pvp01100
Organism: Pteropus vampyrus (large flying fox) (Eukaryotes > Animals > Mammals > Chiroptera)
Genes are placed on KEGG's reference pathway by orthology. The organism may not use every step.
Class: Pathway map

Fatty acid biosynthesis, elongation (module M00083, complete in this genome)
Step 1: Acetyl-[acyl-carrier protein] + Malonyl-[acyl-carrier protein] <=> Acetoacetyl-[acp]. Acetyl-[acyl-carrier protein] + Malonyl-[acyl-carrier protein] <=> Acetoacetyl-[acp] + CO2 + Acyl-carrier protein (R04355, EC 2.3.1.179, 2.3.1.85). Catalysed by fatty acid synthase, animal type: FASN (105301128); 3-oxoacyl-[acyl-carrier-protein] synthase II: OXSM (105291136).
Step 2: Acetoacetyl-[acp] <=> (3R)-3-Hydroxybutanoyl-[acyl-carrier protein]. (3R)-3-Hydroxybutanoyl-[acyl-carrier protein] + NADP+ <=> Acetoacetyl-[acp] + NADPH + H+ (R04533, EC 2.3.1.85, 1.1.1.-). Catalysed by fatty acid synthase, animal type: FASN; carbonyl reductase 4 / 3-oxoacyl-[acyl-carrier protein] reductase beta subunit: CBR4 (105292166).
Step 3: (3R)-3-Hydroxybutanoyl-[acyl-carrier protein] <=> But-2-enoyl-[acyl-carrier protein]. (3R)-3-Hydroxybutanoyl-[acyl-carrier protein] <=> But-2-enoyl-[acyl-carrier protein] + H2O (R04428, EC 2.3.1.85, 4.2.1.-). Catalysed by fatty acid synthase, animal type: FASN; 3-hydroxyacyl-thioester dehydratase, animal type: 111746606.
Step 4: But-2-enoyl-[acyl-carrier protein] <=> Butyryl-[acp]. Butyryl-[acp] + NADP+ <=> But-2-enoyl-[acyl-carrier protein] + NADPH + H+ (R04430, EC 2.3.1.85, 1.3.1.-). Catalysed by fatty acid synthase, animal type: FASN; mitochondrial enoyl-[acyl-carrier protein] reductase / trans-2-enoyl-CoA reductase: MECR (105290547).
Step 5: Butyryl-[acp] + Malonyl-[acyl-carrier protein] <=> 3-Oxohexanoyl-[acp]. Butyryl-[acp] + Malonyl-[acyl-carrier protein] <=> 3-Oxohexanoyl-[acp] + CO2 + Acyl-carrier protein (R04952, EC 2.3.1.179, 2.3.1.85). Catalysed by fatty acid synthase, animal type: FASN; 3-oxoacyl-[acyl-carrier-protein] synthase II: OXSM.
Step 6: 3-Oxohexanoyl-[acp] <=> (3R)-3-Hydroxyhexanoyl-[acyl-carrier protein]. (3R)-3-Hydroxyhexanoyl-[acyl-carrier protein] + NADP+ <=> 3-Oxohexanoyl-[acp] + NADPH + H+ (R04953, EC 2.3.1.85, 1.1.1.-). Catalysed by fatty acid synthase, animal type: FASN; carbonyl reductase 4 / 3-oxoacyl-[acyl-carrier protein] reductase beta subunit: CBR4.
Step 7: (3R)-3-Hydroxyhexanoyl-[acyl-carrier protein] <=> trans-Hex-2-enoyl-[acp]. (3R)-3-Hydroxyhexanoyl-[acyl-carrier protein] <=> trans-Hex-2-enoyl-[acp] + H2O (R04954, EC 2.3.1.85, 4.2.1.-). Catalysed by fatty acid synthase, animal type: FASN; 3-hydroxyacyl-thioester dehydratase, animal type: 111746606.
Step 8: trans-Hex-2-enoyl-[acp] <=> Hexanoyl-[acp]. Hexanoyl-[acp] + NADP+ <=> trans-Hex-2-enoyl-[acp] + NADPH + H+ (R04956, EC 2.3.1.85, 1.3.1.-). Catalysed by fatty acid synthase, animal type: FASN; mitochondrial enoyl-[acyl-carrier protein] reductase / trans-2-enoyl-CoA reductase: MECR.
Step 9: Hexanoyl-[acp] + Malonyl-[acyl-carrier protein] <=> 3-Oxooctanoyl-[acp]. Hexanoyl-[acp] + Malonyl-[acyl-carrier protein] <=> 3-Oxooctanoyl-[acp] + CO2 + Acyl-carrier protein (R04957, EC 2.3.1.179, 2.3.1.85). Catalysed by fatty acid synthase, animal type: FASN; 3-oxoacyl-[acyl-carrier-protein] synthase II: OXSM.
Step 10: 3-Oxooctanoyl-[acp] <=> (3R)-3-Hydroxyoctanoyl-[acyl-carrier protein]. (3R)-3-Hydroxyoctanoyl-[acyl-carrier protein] + NADP+ <=> 3-Oxooctanoyl-[acp] + NADPH + H+ (R04536, EC 2.3.1.85, 1.1.1.-). Catalysed by fatty acid synthase, animal type: FASN; carbonyl reductase 4 / 3-oxoacyl-[acyl-carrier protein] reductase beta subunit: CBR4.
Step 11: (3R)-3-Hydroxyoctanoyl-[acyl-carrier protein] <=> trans-Oct-2-enoyl-[acp]. (3R)-3-Hydroxyoctanoyl-[acyl-carrier protein] <=> trans-Oct-2-enoyl-[acp] + H2O (R04537, EC 2.3.1.85, 4.2.1.-). Catalysed by fatty acid synthase, animal type: FASN; 3-hydroxyacyl-thioester dehydratase, animal type: 111746606.
Step 12: trans-Oct-2-enoyl-[acp] <=> Octanoyl-[acp]. Octanoyl-[acp] + NADP+ <=> trans-Oct-2-enoyl-[acp] + NADPH + H+ (R04959, EC 2.3.1.85, 1.3.1.-). Catalysed by fatty acid synthase, animal type: FASN; mitochondrial enoyl-[acyl-carrier protein] reductase / trans-2-enoyl-CoA reductase: MECR.
Step 13: Octanoyl-[acp] + Malonyl-[acyl-carrier protein] <=> 3-Oxodecanoyl-[acp]. Octanoyl-[acp] + Malonyl-[acyl-carrier protein] <=> 3-Oxodecanoyl-[acp] + CO2 + Acyl-carrier protein (R04960, EC 2.3.1.179, 2.3.1.85). Catalysed by fatty acid synthase, animal type: FASN; 3-oxoacyl-[acyl-carrier-protein] synthase II: OXSM.
Step 14: 3-Oxodecanoyl-[acp] <=> (3R)-3-Hydroxydecanoyl-[acyl-carrier protein]. (3R)-3-Hydroxydecanoyl-[acyl-carrier protein] + NADP+ <=> 3-Oxodecanoyl-[acp] + NADPH (R04534, EC 2.3.1.85, 1.1.1.-). Catalysed by fatty acid synthase, animal type: FASN; carbonyl reductase 4 / 3-oxoacyl-[acyl-carrier protein] reductase beta subunit: CBR4.
Step 15: (3R)-3-Hydroxydecanoyl-[acyl-carrier protein] <=> trans-Dec-2-enoyl-[acp]. (3R)-3-Hydroxydecanoyl-[acyl-carrier protein] <=> trans-Dec-2-enoyl-[acp] + H2O (R04535, EC 2.3.1.85, 4.2.1.-). Catalysed by fatty acid synthase, animal type: FASN; 3-hydroxyacyl-thioester dehydratase, animal type: 111746606.
Step 16: trans-Dec-2-enoyl-[acp] <=> Decanoyl-[acp]. Decanoyl-[acp] + NADP+ <=> trans-Dec-2-enoyl-[acp] + NADPH + H+ (R04962, EC 2.3.1.85, 1.3.1.-). Catalysed by fatty acid synthase, animal type: FASN; mitochondrial enoyl-[acyl-carrier protein] reductase / trans-2-enoyl-CoA reductase: MECR.
Step 17: Decanoyl-[acp] + Malonyl-[acyl-carrier protein] <=> 3-Oxododecanoyl-[acp]. Decanoyl-[acp] + Malonyl-[acyl-carrier protein] <=> 3-Oxododecanoyl-[acp] + CO2 + Acyl-carrier protein (R04963, EC 2.3.1.179, 2.3.1.85). Catalysed by fatty acid synthase, animal type: FASN; 3-oxoacyl-[acyl-carrier-protein] synthase II: OXSM.
Step 18: 3-Oxododecanoyl-[acp] <=> (3R)-3-Hydroxydodecanoyl-[acyl-carrier protein]. (3R)-3-Hydroxydodecanoyl-[acyl-carrier protein] + NADP+ <=> 3-Oxododecanoyl-[acp] + NADPH + H+ (R04964, EC 2.3.1.85, 1.1.1.-). Catalysed by fatty acid synthase, animal type: FASN; carbonyl reductase 4 / 3-oxoacyl-[acyl-carrier protein] reductase beta subunit: CBR4.
Step 19: (3R)-3-Hydroxydodecanoyl-[acyl-carrier protein] <=> trans-Dodec-2-enoyl-[acp]. (3R)-3-Hydroxydodecanoyl-[acyl-carrier protein] <=> trans-Dodec-2-enoyl-[acp] + H2O (R04965, EC 2.3.1.85, 4.2.1.-). Catalysed by fatty acid synthase, animal type: FASN; 3-hydroxyacyl-thioester dehydratase, animal type: 111746606.
Step 20: trans-Dodec-2-enoyl-[acp] <=> Dodecanoyl-[acyl-carrier protein]. Dodecanoyl-[acyl-carrier protein] + NADP+ <=> trans-Dodec-2-enoyl-[acp] + NADPH + H+ (R04725, EC 2.3.1.85, 1.3.1.-). Catalysed by fatty acid synthase, animal type: FASN; mitochondrial enoyl-[acyl-carrier protein] reductase / trans-2-enoyl-CoA reductase: MECR.
Step 21: Dodecanoyl-[acyl-carrier protein] + Malonyl-[acyl-carrier protein] <=> 3-Oxotetradecanoyl-[acp]. Dodecanoyl-[acyl-carrier protein] + Malonyl-[acyl-carrier protein] <=> 3-Oxotetradecanoyl-[acp] + CO2 + Acyl-carrier protein (R04726, EC 2.3.1.179, 2.3.1.85). Catalysed by fatty acid synthase, animal type: FASN; 3-oxoacyl-[acyl-carrier-protein] synthase II: OXSM.
Step 22: 3-Oxotetradecanoyl-[acp] <=> (3R)-3-Hydroxytetradecanoyl-[acyl-carrier protein]. (3R)-3-Hydroxytetradecanoyl-[acyl-carrier protein] + NADP+ <=> 3-Oxotetradecanoyl-[acp] + NADPH + H+ (R04566, EC 2.3.1.85, 1.1.1.-). Catalysed by fatty acid synthase, animal type: FASN; carbonyl reductase 4 / 3-oxoacyl-[acyl-carrier protein] reductase beta subunit: CBR4.
Step 23: (3R)-3-Hydroxytetradecanoyl-[acyl-carrier protein] <=> trans-Tetradec-2-enoyl-[acp]. (3R)-3-Hydroxytetradecanoyl-[acyl-carrier protein] <=> trans-Tetradec-2-enoyl-[acp] + H2O (R04568, EC 2.3.1.85, 4.2.1.-). Catalysed by fatty acid synthase, animal type: FASN; 3-hydroxyacyl-thioester dehydratase, animal type: 111746606.
Step 24: trans-Tetradec-2-enoyl-[acp] <=> Tetradecanoyl-[acp]. Tetradecanoyl-[acp] + NADP+ <=> trans-Tetradec-2-enoyl-[acp] + NADPH + H+ (R04967, EC 2.3.1.85, 1.3.1.-). Catalysed by fatty acid synthase, animal type: FASN; mitochondrial enoyl-[acyl-carrier protein] reductase / trans-2-enoyl-CoA reductase: MECR.
Step 25: Tetradecanoyl-[acp] + Malonyl-[acyl-carrier protein] <=> 3-Oxohexadecanoyl-[acp]. Tetradecanoyl-[acp] + Malonyl-[acyl-carrier protein] <=> 3-Oxohexadecanoyl-[acp] + CO2 + Acyl-carrier protein (R04968, EC 2.3.1.179, 2.3.1.85). Catalysed by fatty acid synthase, animal type: FASN; 3-oxoacyl-[acyl-carrier-protein] synthase II: OXSM.
Step 26: 3-Oxohexadecanoyl-[acp] <=> (3R)-3-Hydroxypalmitoyl-[acyl-carrier protein]. (3R)-3-Hydroxypalmitoyl-[acyl-carrier protein] + NADP+ <=> 3-Oxohexadecanoyl-[acp] + NADPH + H+ (R04543, EC 2.3.1.85, 1.1.1.-). Catalysed by fatty acid synthase, animal type: FASN; carbonyl reductase 4 / 3-oxoacyl-[acyl-carrier protein] reductase beta subunit: CBR4.
Step 27: (3R)-3-Hydroxypalmitoyl-[acyl-carrier protein] <=> trans-Hexadec-2-enoyl-[acp]. (3R)-3-Hydroxypalmitoyl-[acyl-carrier protein] <=> trans-Hexadec-2-enoyl-[acp] + H2O (R04544, EC 2.3.1.85, 4.2.1.-). Catalysed by fatty acid synthase, animal type: FASN; 3-hydroxyacyl-thioester dehydratase, animal type: 111746606.
Step 28: trans-Hexadec-2-enoyl-[acp] <=> Hexadecanoyl-[acp]. Hexadecanoyl-[acp] + NADP+ <=> trans-Hexadec-2-enoyl-[acp] + NADPH + H+ (R04970, EC 2.3.1.85, 1.3.1.-). Catalysed by fatty acid synthase, animal type: FASN; mitochondrial enoyl-[acyl-carrier protein] reductase / trans-2-enoyl-CoA reductase: MECR.

beta-Oxidation (module M00087, complete in this genome)
Step 1: Palmitoyl-CoA <=> trans-Hexadec-2-enoyl-CoA. Palmitoyl-CoA + FAD <=> trans-Hexadec-2-enoyl-CoA + FADH2 (R01279, EC 1.3.3.6, 1.3.8.7, 1.3.8.8, 1.3.8.9). Catalysed by acyl-CoA oxidase: ACOX1 (105293371), ACOX3 (105301234); acyl-CoA dehydrogenase: ACADM (105289038); long-chain-acyl-CoA dehydrogenase: ACADL (105311371); very long chain acyl-CoA dehydrogenase: ACADVL (105291734).
Step 2: trans-Hexadec-2-enoyl-CoA <=> (S)-3-Hydroxyhexadecanoyl-CoA. (S)-3-Hydroxyhexadecanoyl-CoA <=> trans-Hexadec-2-enoyl-CoA + H2O (R04738, EC 4.2.1.17). Catalysed by enoyl-CoA hydratase: ECHS1 (105300391); enoyl-CoA hydratase / 3-hydroxyacyl-CoA dehydrogenase / 3,2-trans-enoyl-CoA isomerase: EHHADH (105306896); enoyl-CoA hydratase / long-chain 3-hydroxyacyl-CoA dehydrogenase: HADHA (105289756).
Step 3: (S)-3-Hydroxyhexadecanoyl-CoA <=> 3-Oxopalmitoyl-CoA. (S)-3-Hydroxyhexadecanoyl-CoA + NAD+ <=> 3-Oxopalmitoyl-CoA + NADH + H+ (R04737, EC 1.1.1.211, 1.1.1.35). Catalysed by 3-hydroxyacyl-CoA dehydrogenase: HADH (105293003); enoyl-CoA hydratase / 3-hydroxyacyl-CoA dehydrogenase / 3,2-trans-enoyl-CoA isomerase: EHHADH; enoyl-CoA hydratase / long-chain 3-hydroxyacyl-CoA dehydrogenase: HADHA.
Step 4: 3-Oxopalmitoyl-CoA <=> Tetradecanoyl-CoA + Acetyl-CoA. Tetradecanoyl-CoA + Acetyl-CoA <=> CoA + 3-Oxopalmitoyl-CoA (R03991, EC 2.3.1.16). Catalysed by acetyl-CoA acyltransferase 2: ACAA2 (105292509); acetyl-CoA acyltransferase: HADHB (105289755); acetyl-CoA acyltransferase 1: ACAA1 (105295570).
Step 5: Tetradecanoyl-CoA <=> trans-Tetradec-2-enoyl-CoA. Tetradecanoyl-CoA + FAD <=> trans-Tetradec-2-enoyl-CoA + FADH2 (R03990, EC 1.3.3.6, 1.3.8.7, 1.3.8.8, 1.3.8.9). Catalysed by acyl-CoA oxidase: ACOX1, ACOX3; acyl-CoA dehydrogenase: ACADM; long-chain-acyl-CoA dehydrogenase: ACADL; very long chain acyl-CoA dehydrogenase: ACADVL.
Step 6: trans-Tetradec-2-enoyl-CoA <=> (S)-3-Hydroxytetradecanoyl-CoA. (S)-3-Hydroxytetradecanoyl-CoA <=> trans-Tetradec-2-enoyl-CoA + H2O (R04740, EC 4.2.1.17). Catalysed by enoyl-CoA hydratase: ECHS1; enoyl-CoA hydratase / 3-hydroxyacyl-CoA dehydrogenase / 3,2-trans-enoyl-CoA isomerase: EHHADH; enoyl-CoA hydratase / long-chain 3-hydroxyacyl-CoA dehydrogenase: HADHA.
Step 7: (S)-3-Hydroxytetradecanoyl-CoA <=> 3-Oxotetradecanoyl-CoA. (S)-3-Hydroxytetradecanoyl-CoA + NAD+ <=> 3-Oxotetradecanoyl-CoA + NADH (R04739, EC 1.1.1.211, 1.1.1.35). Catalysed by 3-hydroxyacyl-CoA dehydrogenase: HADH; enoyl-CoA hydratase / 3-hydroxyacyl-CoA dehydrogenase / 3,2-trans-enoyl-CoA isomerase: EHHADH; enoyl-CoA hydratase / long-chain 3-hydroxyacyl-CoA dehydrogenase: HADHA.
Step 8: 3-Oxotetradecanoyl-CoA <=> Lauroyl-CoA + Acetyl-CoA. Lauroyl-CoA + Acetyl-CoA <=> CoA + 3-Oxotetradecanoyl-CoA (R03858, EC 2.3.1.16). Catalysed by acetyl-CoA acyltransferase 2: ACAA2; acetyl-CoA acyltransferase: HADHB; acetyl-CoA acyltransferase 1: ACAA1.
Step 9: Lauroyl-CoA <=> 2-trans-Dodecenoyl-CoA. Lauroyl-CoA + FAD <=> 2-trans-Dodecenoyl-CoA + FADH2 (R03857, EC 1.3.3.6, 1.3.8.7, 1.3.8.8). Catalysed by acyl-CoA oxidase: ACOX1, ACOX3; acyl-CoA dehydrogenase: ACADM; long-chain-acyl-CoA dehydrogenase: ACADL.
Step 10: 2-trans-Dodecenoyl-CoA <=> (S)-3-Hydroxydodecanoyl-CoA. (S)-3-Hydroxydodecanoyl-CoA <=> 2-trans-Dodecenoyl-CoA + H2O (R04170, EC 4.2.1.17). Catalysed by enoyl-CoA hydratase: ECHS1; enoyl-CoA hydratase / 3-hydroxyacyl-CoA dehydrogenase / 3,2-trans-enoyl-CoA isomerase: EHHADH; enoyl-CoA hydratase / long-chain 3-hydroxyacyl-CoA dehydrogenase: HADHA.
Step 11: (S)-3-Hydroxydodecanoyl-CoA <=> 3-Oxododecanoyl-CoA. (S)-3-Hydroxydodecanoyl-CoA + NAD+ <=> 3-Oxododecanoyl-CoA + NADH + H+ (R04741, EC 1.1.1.211, 1.1.1.35). Catalysed by 3-hydroxyacyl-CoA dehydrogenase: HADH; enoyl-CoA hydratase / 3-hydroxyacyl-CoA dehydrogenase / 3,2-trans-enoyl-CoA isomerase: EHHADH; enoyl-CoA hydratase / long-chain 3-hydroxyacyl-CoA dehydrogenase: HADHA.
Step 12: 3-Oxododecanoyl-CoA <=> Decanoyl-CoA + Acetyl-CoA. Decanoyl-CoA + Acetyl-CoA <=> CoA + 3-Oxododecanoyl-CoA (R04742, EC 2.3.1.16). Catalysed by acetyl-CoA acyltransferase 2: ACAA2; acetyl-CoA acyltransferase: HADHB; acetyl-CoA acyltransferase 1: ACAA1.
Step 13: Decanoyl-CoA <=> trans-Dec-2-enoyl-CoA. Decanoyl-CoA + FAD <=> trans-Dec-2-enoyl-CoA + FADH2 (R04754, EC 1.3.3.6, 1.3.8.7, 1.3.8.8). Catalysed by acyl-CoA oxidase: ACOX1, ACOX3; acyl-CoA dehydrogenase: ACADM; long-chain-acyl-CoA dehydrogenase: ACADL.
Step 14: trans-Dec-2-enoyl-CoA <=> (S)-Hydroxydecanoyl-CoA. (S)-Hydroxydecanoyl-CoA <=> trans-Dec-2-enoyl-CoA + H2O (R04744, EC 4.2.1.17). Catalysed by enoyl-CoA hydratase: ECHS1; enoyl-CoA hydratase / 3-hydroxyacyl-CoA dehydrogenase / 3,2-trans-enoyl-CoA isomerase: EHHADH; enoyl-CoA hydratase / long-chain 3-hydroxyacyl-CoA dehydrogenase: HADHA.
Step 15: (S)-Hydroxydecanoyl-CoA <=> 3-Oxodecanoyl-CoA. (S)-Hydroxydecanoyl-CoA + NAD+ <=> 3-Oxodecanoyl-CoA + NADH + H+ (R04743, EC 1.1.1.211, 1.1.1.35). Catalysed by 3-hydroxyacyl-CoA dehydrogenase: HADH; enoyl-CoA hydratase / 3-hydroxyacyl-CoA dehydrogenase / 3,2-trans-enoyl-CoA isomerase: EHHADH; enoyl-CoA hydratase / long-chain 3-hydroxyacyl-CoA dehydrogenase: HADHA.
Step 16: 3-Oxodecanoyl-CoA <=> Octanoyl-CoA + Acetyl-CoA. Octanoyl-CoA + Acetyl-CoA <=> CoA + 3-Oxodecanoyl-CoA (R03778, EC 2.3.1.16). Catalysed by acetyl-CoA acyltransferase 2: ACAA2; acetyl-CoA acyltransferase: HADHB; acetyl-CoA acyltransferase 1: ACAA1.
Step 17: Octanoyl-CoA <=> trans-Oct-2-enoyl-CoA. Octanoyl-CoA + FAD <=> trans-Oct-2-enoyl-CoA + FADH2 (R03777, EC 1.3.3.6, 1.3.8.7, 1.3.8.8). Catalysed by acyl-CoA oxidase: ACOX1, ACOX3; acyl-CoA dehydrogenase: ACADM; long-chain-acyl-CoA dehydrogenase: ACADL.
Step 18: trans-Oct-2-enoyl-CoA <=> (S)-3-Hydroxyoctanoyl-CoA. (S)-3-Hydroxyoctanoyl-CoA <=> trans-Oct-2-enoyl-CoA + H2O (R04746, EC 4.2.1.17). Catalysed by enoyl-CoA hydratase: ECHS1; enoyl-CoA hydratase / 3-hydroxyacyl-CoA dehydrogenase / 3,2-trans-enoyl-CoA isomerase: EHHADH; enoyl-CoA hydratase / long-chain 3-hydroxyacyl-CoA dehydrogenase: HADHA.
Step 19: (S)-3-Hydroxyoctanoyl-CoA <=> 3-Oxooctanoyl-CoA. (S)-3-Hydroxyoctanoyl-CoA + NAD+ <=> 3-Oxooctanoyl-CoA + NADH + H+ (R04745, EC 1.1.1.211, 1.1.1.35). Catalysed by 3-hydroxyacyl-CoA dehydrogenase: HADH; enoyl-CoA hydratase / 3-hydroxyacyl-CoA dehydrogenase / 3,2-trans-enoyl-CoA isomerase: EHHADH; enoyl-CoA hydratase / long-chain 3-hydroxyacyl-CoA dehydrogenase: HADHA.
Step 20: 3-Oxooctanoyl-CoA <=> Hexanoyl-CoA + Acetyl-CoA. Hexanoyl-CoA + Acetyl-CoA <=> CoA + 3-Oxooctanoyl-CoA (R04747, EC 2.3.1.16). Catalysed by acetyl-CoA acyltransferase 2: ACAA2; acetyl-CoA acyltransferase: HADHB; acetyl-CoA acyltransferase 1: ACAA1.
Step 21: Hexanoyl-CoA <=> trans-Hex-2-enoyl-CoA. Hexanoyl-CoA + FAD <=> trans-Hex-2-enoyl-CoA + FADH2 (R04751, EC 1.3.3.6, 1.3.8.1, 1.3.8.5, 1.3.8.7, 1.3.8.8). Catalysed by acyl-CoA oxidase: ACOX1, ACOX3; butyryl-CoA dehydrogenase: ACADS (105289286); acyl-CoA dehydrogenase: ACADM; long-chain-acyl-CoA dehydrogenase: ACADL; short-chain 2-methylacyl-CoA dehydrogenase: ACADSB (105295679).
Step 22: trans-Hex-2-enoyl-CoA <=> (S)-Hydroxyhexanoyl-CoA. (S)-Hydroxyhexanoyl-CoA <=> trans-Hex-2-enoyl-CoA + H2O (R04749, EC 4.2.1.17). Catalysed by enoyl-CoA hydratase: ECHS1; enoyl-CoA hydratase / 3-hydroxyacyl-CoA dehydrogenase / 3,2-trans-enoyl-CoA isomerase: EHHADH; enoyl-CoA hydratase / long-chain 3-hydroxyacyl-CoA dehydrogenase: HADHA.
Step 23: (S)-Hydroxyhexanoyl-CoA <=> 3-Oxohexanoyl-CoA. (S)-Hydroxyhexanoyl-CoA + NAD+ <=> 3-Oxohexanoyl-CoA + NADH + H+ (R04748, EC 1.1.1.211, 1.1.1.35). Catalysed by 3-hydroxyacyl-CoA dehydrogenase: HADH; enoyl-CoA hydratase / 3-hydroxyacyl-CoA dehydrogenase / 3,2-trans-enoyl-CoA isomerase: EHHADH; enoyl-CoA hydratase / long-chain 3-hydroxyacyl-CoA dehydrogenase: HADHA.
Step 24: 3-Oxohexanoyl-CoA <=> Butanoyl-CoA + Acetyl-CoA. Acetyl-CoA + Butanoyl-CoA <=> CoA + 3-Oxohexanoyl-CoA (R01177, EC 2.3.1.16, 2.3.1.9). Catalysed by acetyl-CoA C-acetyltransferase: ACAT1 (105297461), ACAT2 (105305669); acetyl-CoA acyltransferase 2: ACAA2; acetyl-CoA acyltransferase: HADHB; acetyl-CoA acyltransferase 1: ACAA1.
Step 25: Butanoyl-CoA <=> Crotonoyl-CoA. Butanoyl-CoA + FAD <=> FADH2 + Crotonoyl-CoA (R01175, EC 1.3.3.6, 1.3.8.1, 1.3.8.7). Catalysed by acyl-CoA oxidase: ACOX1, ACOX3; butyryl-CoA dehydrogenase: ACADS; acyl-CoA dehydrogenase: ACADM; short-chain 2-methylacyl-CoA dehydrogenase: ACADSB.
Step 26: Crotonoyl-CoA <=> (S)-3-Hydroxybutanoyl-CoA. (S)-3-Hydroxybutanoyl-CoA <=> Crotonoyl-CoA + H2O (R03026, EC 4.2.1.17). Catalysed by enoyl-CoA hydratase: ECHS1; enoyl-CoA hydratase / 3-hydroxyacyl-CoA dehydrogenase / 3,2-trans-enoyl-CoA isomerase: EHHADH; enoyl-CoA hydratase / long-chain 3-hydroxyacyl-CoA dehydrogenase: HADHA.
Step 27: (S)-3-Hydroxybutanoyl-CoA <=> Acetoacetyl-CoA. (S)-3-Hydroxybutanoyl-CoA + NAD+ <=> Acetoacetyl-CoA + NADH + H+ (R01975, EC 1.1.1.35). Catalysed by 3-hydroxyacyl-CoA dehydrogenase: HADH; enoyl-CoA hydratase / 3-hydroxyacyl-CoA dehydrogenase / 3,2-trans-enoyl-CoA isomerase: EHHADH.
Step 28: Acetoacetyl-CoA <=> Acetyl-CoA. 2 Acetyl-CoA <=> CoA + Acetoacetyl-CoA (R00238, EC 2.3.1.16, 2.3.1.9). Catalysed by acetyl-CoA C-acetyltransferase: ACAT1, ACAT2; acetyl-CoA acyltransferase 2: ACAA2; acetyl-CoA acyltransferase: HADHB; acetyl-CoA acyltransferase 1: ACAA1.

Fatty acid elongation in mitochondria (module M00085, complete in this genome)
Step 1: Acyl-CoA + Acetyl-CoA => 3-Oxoacyl-CoA. Acyl-CoA + Acetyl-CoA <=> CoA + 3-Oxoacyl-CoA (R00391, EC 2.3.1.16). Catalysed by acetyl-CoA acyltransferase 2: ACAA2; acetyl-CoA acyltransferase: HADHB.
Step 2: 3-Oxoacyl-CoA => (3S)-3-Hydroxyacyl-CoA. (3S)-3-Hydroxyacyl-CoA + NAD+ <=> 3-Oxoacyl-CoA + NADH + H+ (R01778, EC 1.1.1.211, 1.1.1.35). Catalysed by 3-hydroxyacyl-CoA dehydrogenase: HADH; enoyl-CoA hydratase / long-chain 3-hydroxyacyl-CoA dehydrogenase: HADHA.
Step 3: (3S)-3-Hydroxyacyl-CoA => trans-2,3-Dehydroacyl-CoA. (3S)-3-Hydroxyacyl-CoA <=> trans-2,3-Dehydroacyl-CoA + H2O (R02685, EC 4.2.1.17). Catalysed by enoyl-CoA hydratase: ECHS1; enoyl-CoA hydratase / long-chain 3-hydroxyacyl-CoA dehydrogenase: HADHA.
Step 4: trans-2,3-Dehydroacyl-CoA => Acyl-CoA. Acyl-CoA + NADP+ <=> trans-2,3-Dehydroacyl-CoA + NADPH + H+ (R07162, EC 1.3.1.38). Catalysed by mitochondrial enoyl-[acyl-carrier protein] reductase / trans-2-enoyl-CoA reductase: MECR.
Step 5: From the substrate of step 1: Butanoyl-CoA + Acetyl-CoA <=> 3-Oxohexanoyl-CoA. Reaction R01177 (ACAT1, ACAT2, ACAA2, HADHB, ACAA1), as in step 24 of module M00087.
Step 6: 3-Oxohexanoyl-CoA <=> (S)-Hydroxyhexanoyl-CoA. Reaction R04748 (HADH, EHHADH, HADHA), as in step 23 of module M00087.
Step 7: (S)-Hydroxyhexanoyl-CoA <=> trans-Hex-2-enoyl-CoA. Reaction R04749 (ECHS1, EHHADH, HADHA), as in step 22 of module M00087.
Step 8: trans-Hex-2-enoyl-CoA <=> Hexanoyl-CoA. trans-Hex-2-enoyl-CoA + NADPH + H+ <=> Hexanoyl-CoA + NADP+ (R06985, EC 1.3.1.38). Catalysed by mitochondrial enoyl-[acyl-carrier protein] reductase / trans-2-enoyl-CoA reductase: MECR.
Step 9: Hexanoyl-CoA + Acetyl-CoA <=> 3-Oxooctanoyl-CoA. Reaction R04747 (ACAA2, HADHB, ACAA1), as in step 20 of module M00087.
Step 10: 3-Oxooctanoyl-CoA <=> (S)-3-Hydroxyoctanoyl-CoA. Reaction R04745 (HADH, EHHADH, HADHA), as in step 19 of module M00087.
Step 11: (S)-3-Hydroxyoctanoyl-CoA <=> trans-Oct-2-enoyl-CoA. Reaction R04746 (ECHS1, EHHADH, HADHA), as in step 18 of module M00087.
Step 12: trans-Oct-2-enoyl-CoA <=> Octanoyl-CoA. Octanoyl-CoA + NADP+ <=> trans-Oct-2-enoyl-CoA + NADPH + H+ (R03776, EC 1.3.1.38). Catalysed by mitochondrial enoyl-[acyl-carrier protein] reductase / trans-2-enoyl-CoA reductase: MECR.
Step 13: Octanoyl-CoA + Acetyl-CoA <=> 3-Oxodecanoyl-CoA. Reaction R03778 (ACAA2, HADHB, ACAA1), as in step 16 of module M00087.
Step 14: 3-Oxodecanoyl-CoA <=> (S)-Hydroxydecanoyl-CoA. Reaction R04743 (HADH, EHHADH, HADHA), as in step 15 of module M00087.
Step 15: (S)-Hydroxydecanoyl-CoA <=> trans-Dec-2-enoyl-CoA. Reaction R04744 (ECHS1, EHHADH, HADHA), as in step 14 of module M00087.
Step 16: trans-Dec-2-enoyl-CoA <=> Decanoyl-CoA. Decanoyl-CoA + NADP+ <=> trans-Dec-2-enoyl-CoA + NADPH + H+ (R04753, EC 1.3.1.38). Catalysed by mitochondrial enoyl-[acyl-carrier protein] reductase / trans-2-enoyl-CoA reductase: MECR.
Step 17: Decanoyl-CoA + Acetyl-CoA <=> 3-Oxododecanoyl-CoA. Reaction R04742 (ACAA2, HADHB, ACAA1), as in step 12 of module M00087.
Step 18: 3-Oxododecanoyl-CoA <=> (S)-3-Hydroxydodecanoyl-CoA. Reaction R04741 (HADH, EHHADH, HADHA), as in step 11 of module M00087.
Step 19: (S)-3-Hydroxydodecanoyl-CoA <=> 2-trans-Dodecenoyl-CoA. Reaction R04170 (ECHS1, EHHADH, HADHA), as in step 10 of module M00087.
Step 20: 2-trans-Dodecenoyl-CoA <=> Lauroyl-CoA. Lauroyl-CoA + NADP+ <=> 2-trans-Dodecenoyl-CoA + NADPH + H+ (R03856, EC 1.3.1.38). Catalysed by mitochondrial enoyl-[acyl-carrier protein] reductase / trans-2-enoyl-CoA reductase: MECR.
Step 21: Lauroyl-CoA + Acetyl-CoA <=> 3-Oxotetradecanoyl-CoA. Reaction R03858 (ACAA2, HADHB, ACAA1), as in step 8 of module M00087.
Step 22: 3-Oxotetradecanoyl-CoA <=> (S)-3-Hydroxytetradecanoyl-CoA. Reaction R04739 (HADH, EHHADH, HADHA), as in step 7 of module M00087.
Step 23: (S)-3-Hydroxytetradecanoyl-CoA <=> trans-Tetradec-2-enoyl-CoA. Reaction R04740 (ECHS1, EHHADH, HADHA), as in step 6 of module M00087.
Step 24: trans-Tetradec-2-enoyl-CoA <=> Tetradecanoyl-CoA. Tetradecanoyl-CoA + NADP+ <=> trans-Tetradec-2-enoyl-CoA + NADPH + H+ (R03989, EC 1.3.1.38). Catalysed by mitochondrial enoyl-[acyl-carrier protein] reductase / trans-2-enoyl-CoA reductase: MECR.
Step 25: Tetradecanoyl-CoA + Acetyl-CoA <=> 3-Oxopalmitoyl-CoA. Reaction R03991 (ACAA2, HADHB, ACAA1), as in step 4 of module M00087.
Step 26: 3-Oxopalmitoyl-CoA <=> (S)-3-Hydroxyhexadecanoyl-CoA. Reaction R04737 (HADH, EHHADH, HADHA), as in step 3 of module M00087.
Step 27: (S)-3-Hydroxyhexadecanoyl-CoA <=> trans-Hexadec-2-enoyl-CoA. Reaction R04738 (ECHS1, EHHADH, HADHA), as in step 2 of module M00087.
Step 28: trans-Hexadec-2-enoyl-CoA <=> Palmitoyl-CoA. Palmitoyl-CoA + NADP+ <=> trans-Hexadec-2-enoyl-CoA + NADPH + H+ (R01278, EC 1.3.1.38). Catalysed by mitochondrial enoyl-[acyl-carrier protein] reductase / trans-2-enoyl-CoA reductase: MECR.

Cholesterol biosynthesis, FPP => cholesterol (module M00101, complete in this genome)
Step 1: trans,trans-Farnesyl diphosphate <=> Presqualene diphosphate. 2 trans,trans-Farnesyl diphosphate <=> Diphosphate + Presqualene diphosphate (R00702, EC 2.5.1.21). Catalysed by farnesyl-diphosphate farnesyltransferase: FDFT1 (105291574).
Step 2: Presqualene diphosphate <=> Squalene. Presqualene diphosphate + NADPH + H+ <=> Diphosphate + Squalene + NADP+ (R02872, EC 2.5.1.21). Catalysed by farnesyl-diphosphate farnesyltransferase: FDFT1.
Step 3: Squalene <=> (S)-2,3-Epoxysqualene. Squalene + Oxygen + [Reduced NADPH---hemoprotein reductase] <=> (S)-2,3-Epoxysqualene + [Oxidized NADPH---hemoprotein reductase] + H2O (R02874, EC 1.14.14.17). Catalysed by squalene monooxygenase: SQLE (105292551).
Step 4: (S)-2,3-Epoxysqualene <=> Lanosterol (R03199, EC 5.4.99.7). Catalysed by lanosterol synthase: LSS (105308829).
Step 5: Lanosterol <=> 4,4-Dimethyl-5alpha-cholesta-8,14,24-trien-3beta-ol. Lanosterol + 3 [Reduced NADPH---hemoprotein reductase] + 3 Oxygen <=> 4,4-Dimethyl-5alpha-cholesta-8,14,24-trien-3beta-ol + Formate + 3 [Oxidized NADPH---hemoprotein reductase] + 4 H2O (R05640, EC 1.14.14.154). Catalysed by sterol 14alpha-demethylase: 105294534.
Step 6: 4,4-Dimethyl-5alpha-cholesta-8,14,24-trien-3beta-ol <=> 14-Demethyllanosterol. 14-Demethyllanosterol + NADP+ <=> 4,4-Dimethyl-5alpha-cholesta-8,14,24-trien-3beta-ol + NADPH + H+ (R05639, EC 1.3.1.70). Catalysed by Delta14-sterol reductase: TM7SF2 (105297878); Delta14-sterol reductase (lamin-B receptor): LBR (105292614).
Step 7: 14-Demethyllanosterol <=> 4alpha-Methylzymosterol-4-carboxylate. 14-Demethyllanosterol + 6 Ferrocytochrome b5 + 3 Oxygen + 6 H+ <=> 4alpha-Methylzymosterol-4-carboxylate + 6 Ferricytochrome b5 + 4 H2O (R07509, EC 1.14.18.9). Catalysed by methylsterol monooxygenase: MSMO1 (105294493).
Step 8: 4alpha-Methylzymosterol-4-carboxylate <=> 3-Keto-4-methylzymosterol. 4alpha-Methylzymosterol-4-carboxylate + NADP+ <=> 3-Keto-4-methylzymosterol + NADPH + H+ + CO2 (R07494, EC 1.1.1.170). Catalysed by sterol-4alpha-carboxylate 3-dehydrogenase (decarboxylating): NSDHL (105308815).
Step 9: 3-Keto-4-methylzymosterol <=> 4alpha-Methylzymosterol. 3-Keto-4-methylzymosterol + NADPH + H+ <=> 4alpha-Methylzymosterol + NADP+ (R07495, EC 1.1.1.270). Catalysed by 17beta-estradiol 17-dehydrogenase / 3beta-hydroxysteroid 3-dehydrogenase: HSD17B7 (105303413).
Step 10: 4alpha-Methylzymosterol <=> 4alpha-Carboxy-5alpha-cholesta-8,24-dien-3beta-ol. 4alpha-Methylzymosterol + 6 Ferrocytochrome b5 + 3 Oxygen + 6 H+ <=> 4alpha-Carboxy-5alpha-cholesta-8,24-dien-3beta-ol + 6 Ferricytochrome b5 + 4 H2O (R12403, EC 1.14.18.9). Catalysed by methylsterol monooxygenase: MSMO1.
Step 11: 4alpha-Carboxy-5alpha-cholesta-8,24-dien-3beta-ol <=> Zymosterone. 4alpha-Carboxy-5alpha-cholesta-8,24-dien-3beta-ol + NADP+ <=> Zymosterone + NADPH + H+ + CO2 (R12404, EC 1.1.1.170). Catalysed by sterol-4alpha-carboxylate 3-dehydrogenase (decarboxylating): NSDHL.
Step 12: Zymosterone <=> Zymosterol. Zymosterone + NADPH + H+ <=> Zymosterol + NADP+ (R12405, EC 1.1.1.270). Catalysed by 17beta-estradiol 17-dehydrogenase / 3beta-hydroxysteroid 3-dehydrogenase: HSD17B7.
Step 13: Zymosterol <=> 5alpha-Cholest-8-en-3beta-ol. Zymosterol + NADPH + H+ <=> 5alpha-Cholest-8-en-3beta-ol + NADP+ (R07498, EC 1.3.1.72). Catalysed by Delta24-sterol reductase: DHCR24 (105298949).
Step 14: 5alpha-Cholest-8-en-3beta-ol <=> Lathosterol. Lathosterol <=> 5alpha-Cholest-8-en-3beta-ol (R03353, EC 5.3.3.5). Catalysed by cholestenol Delta-isomerase: EBP (105310017).
Step 15: Lathosterol <=> 7-Dehydrocholesterol. Lathosterol + 2 Ferrocytochrome b5 + Oxygen + 2 H+ <=> 7-Dehydrocholesterol + 2 Ferricytochrome b5 + 2 H2O (R07215, EC 1.14.19.20). Catalysed by Delta7-sterol 5-desaturase: SC5D (105307909).
Step 16: 7-Dehydrocholesterol <=> Cholesterol. Cholesterol + NAD+ <=> 7-Dehydrocholesterol + NADH + H+ (R01451, EC 1.3.1.21). Catalysed by 7-dehydrocholesterol reductase: DHCR7 (105299505). Alternatively: Cholesterol + NADP+ <=> 7-Dehydrocholesterol + NADPH + H+ (R01456, EC 1.3.1.21). Catalysed by 7-dehydrocholesterol reductase: DHCR7.

N-glycan precursor biosynthesis (module M00055, complete in this genome)
Step 1: Dolichyl phosphate <=> N-Acetyl-D-glucosaminyldiphosphodolichol. UDP-N-acetyl-alpha-D-glucosamine + Dolichyl phosphate <=> UMP + N-Acetyl-D-glucosaminyldiphosphodolichol (R05969, EC 2.7.8.15). Catalysed by UDP-N-acetylglucosamine--dolichyl-phosphate N-acetylglucosaminephosphotransferase: DPAGT1 (105308859).
Step 2: N-Acetyl-D-glucosaminyldiphosphodolichol <=> N,N'-Chitobiosyldiphosphodolichol. UDP-N-acetyl-D-glucosamine + N-Acetyl-D-glucosaminyldiphosphodolichol <=> UDP + N,N'-Chitobiosyldiphosphodolichol (R05970, EC 2.4.1.141). Catalysed by beta-1,4-N-acetylglucosaminyltransferase: ALG13 (105301609); beta-1,4-N-acetylglucosaminyltransferase: ALG14 (105306906).
Step 3: N,N'-Chitobiosyldiphosphodolichol <=> (GlcNAc)2 (Man)1 (PP-Dol)1. GDP-D-mannose + N,N'-Chitobiosyldiphosphodolichol <=> GDP + G00003 (R05972, EC 2.4.1.142). Catalysed by beta-1,4-mannosyltransferase: ALG1 (105303074).
